A KEGG organism pathway
Organism: Fusobacterium polymorphum (Prokaryotes > Bacteria > Fusobacteriota > Fusobacterium)
The steps and any description are KEGG's general ones. This genome's genes are matched to them by orthology.

Reaction sequence 1
(1) Pyruvate => (S)-2-Acetolactate. (S)-2-Acetolactate + CO2 <=> 2 Pyruvate (R00226, EC 2.2.1.6). Catalysed by acetolactate synthase I/II/III large subunit: ilvG (ERS445057_00340), ilvB (ERS445057_02335); acetolactate synthase I/III small subunit: ilvH (ERS445057_02334).
(2) (S)-2-Acetolactate <=> 3-Hydroxy-3-methyl-2-oxobutanoic acid (R05071, EC 1.1.1.86). Catalysed by ketol-acid reductoisomerase: ilvC (ERS445057_02328).
(3) 3-Hydroxy-3-methyl-2-oxobutanoic acid => (R)-2,3-Dihydroxy-3-methylbutanoate. (R)-2,3-Dihydroxy-3-methylbutanoate + NADP+ <=> 3-Hydroxy-3-methyl-2-oxobutanoic acid + NADPH + H+ (R04440, EC 1.1.1.86). Catalysed by ketol-acid reductoisomerase: ilvC.
- Alternative to steps 2-3: (S)-2-Acetolactate => (R)-2,3-Dihydroxy-3-methylbutanoate. (R)-2,3-Dihydroxy-3-methylbutanoate + NADP+ <=> (S)-2-Acetolactate + NADPH + H+ (R04439, EC 1.1.1.86). Catalysed by ketol-acid reductoisomerase: ilvC.
(4) (R)-2,3-Dihydroxy-3-methylbutanoate => 3-Methyl-2-oxobutanoic acid. (R)-2,3-Dihydroxy-3-methylbutanoate <=> 3-Methyl-2-oxobutanoic acid + H2O (R04441, EC 4.2.1.9). Catalysed by dihydroxy-acid dehydratase: ilvD (ERS445057_02337).
(5) 3-Methyl-2-oxobutanoic acid <=> L-Valine. L-Valine + 2-Oxoglutarate <=> 3-Methyl-2-oxobutanoic acid + L-Glutamate (R01214, EC 2.6.1.42). Catalysed by branched-chain amino acid aminotransferase: ilvE (ERS445057_00810).
(6) New starting compound: 2-Oxobutanoate => (S)-2-Aceto-2-hydroxybutanoate. Pyruvate + 2-Oxobutanoate <=> (S)-2-Aceto-2-hydroxybutanoate + CO2 (R08648, EC 2.2.1.6). Catalysed by acetolactate synthase I/II/III large subunit: ilvG, ilvB; acetolactate synthase I/III small subunit: ilvH.
(7) (S)-2-Aceto-2-hydroxybutanoate <=> (R)-3-Hydroxy-3-methyl-2-oxopentanoate (R05069, EC 1.1.1.86). Catalysed by ketol-acid reductoisomerase: ilvC.
(8) (R)-3-Hydroxy-3-methyl-2-oxopentanoate => (R)-2,3-Dihydroxy-3-methylpentanoate. (R)-2,3-Dihydroxy-3-methylpentanoate + NADP+ <=> (R)-3-Hydroxy-3-methyl-2-oxopentanoate + NADPH + H+ (R05068, EC 1.1.1.86). Catalysed by ketol-acid reductoisomerase: ilvC.
(9) (R)-2,3-Dihydroxy-3-methylpentanoate => (S)-3-Methyl-2-oxopentanoic acid. (R)-2,3-Dihydroxy-3-methylpentanoate <=> (S)-3-Methyl-2-oxopentanoic acid + H2O (R05070, EC 4.2.1.9). Catalysed by dihydroxy-acid dehydratase: ilvD.
(10) (S)-3-Methyl-2-oxopentanoic acid <=> L-Isoleucine. L-Isoleucine + 2-Oxoglutarate <=> (S)-3-Methyl-2-oxopentanoic acid + L-Glutamate (R02199, EC 2.6.1.42). Catalysed by branched-chain amino acid aminotransferase: ilvE.

Reaction sequence 2
(1) 3-Methyl-2-oxobutanoic acid + Acetyl-CoA => alpha-Isopropylmalate. alpha-Isopropylmalate + CoA <=> Acetyl-CoA + 3-Methyl-2-oxobutanoic acid + H2O (R01213, EC 2.3.3.13). Catalysed by 2-isopropylmalate synthase: leuA (ERS445057_02333).
(2) alpha-Isopropylmalate => (2R,3S)-3-Isopropylmalate. alpha-Isopropylmalate <=> 2-Isopropylmaleate + H2O (R03968, EC 4.2.1.33). Catalysed by 3-isopropylmalate/(R)-2-methylmalate dehydratase large subunit: leuC (ERS445057_02332); 3-isopropylmalate/(R)-2-methylmalate dehydratase small subunit: leuD (ERS445057_02331). Then: (2R,3S)-3-Isopropylmalate <=> 2-Isopropylmaleate + H2O (R04001, EC 4.2.1.33). Catalysed by 3-isopropylmalate/(R)-2-methylmalate dehydratase large subunit: leuC; 3-isopropylmalate/(R)-2-methylmalate dehydratase small subunit: leuD.
(3) (2R,3S)-3-Isopropylmalate => 4-Methyl-2-oxopentanoate. (2R,3S)-3-Isopropylmalate + NAD+ <=> (2S)-2-Isopropyl-3-oxosuccinate + NADH + H+ (R04426, EC 1.1.1.85). Catalysed by 3-isopropylmalate dehydrogenase: leuB (ERS445057_02330). Then: 4-Methyl-2-oxopentanoate + CO2 <=> (2S)-2-Isopropyl-3-oxosuccinate (R01652). Non-enzymatic.

Reaction sequence 3 (genes listed for only part of it)
(1) Pyruvate => (R)-2-Methylmalate. Reaction R07399. No gene is listed for this step.
(2) (R)-2-Methylmalate => 2-Methylmaleate. (R)-2-Methylmalate <=> 2-Methylmaleate + H2O (R03896, EC 4.2.1.35). Catalysed by 3-isopropylmalate/(R)-2-methylmalate dehydratase large subunit: leuC; 3-isopropylmalate/(R)-2-methylmalate dehydratase small subunit: leuD.
(3) 2-Methylmaleate => D-erythro-3-Methylmalate. 2-Methylmaleate + H2O <=> D-erythro-3-Methylmalate (R03898, EC 4.2.1.35). Catalysed by 3-isopropylmalate/(R)-2-methylmalate dehydratase large subunit: leuC; 3-isopropylmalate/(R)-2-methylmalate dehydratase small subunit: leuD.
(4) D-erythro-3-Methylmalate => 2-Oxobutanoate. 2-Oxobutanoate + CO2 + NADH + H+ <=> D-erythro-3-Methylmalate + NAD+ (R00994, EC 1.1.1.85). Catalysed by 3-isopropylmalate dehydrogenase: leuB.

Further reactions
- L-Aspartate => 4-Phospho-L-aspartate. ATP + L-Aspartate <=> ADP + 4-Phospho-L-aspartate (R00480, EC 2.7.2.4). Catalysed by aspartate kinase: thrA (ERS445057_01498).
- 4-Phospho-L-aspartate => L-Aspartate 4-semialdehyde. L-Aspartate 4-semialdehyde + Orthophosphate + NADP+ <=> 4-Phospho-L-aspartate + NADPH + H+ (R02291, EC 1.2.1.11). Catalysed by aspartate-semialdehyde dehydrogenase: asd (ERS445057_01502).
- Links 2-Oxoglutarate + L-Phenylalanine and L-Glutamate + Phenylpyruvate. L-Phenylalanine + 2-Oxoglutarate <=> Phenylpyruvate + L-Glutamate (R00694, EC 2.6.1.1). Catalysed by aspartate aminotransferase: ERS445057_01044.
- Links 2-Oxoglutarate + L-Tyrosine and L-Glutamate + 3-(4-Hydroxyphenyl)pyruvate. L-Tyrosine + 2-Oxoglutarate <=> 3-(4-Hydroxyphenyl)pyruvate + L-Glutamate (R00734, EC 2.6.1.1). Catalysed by aspartate aminotransferase: ERS445057_01044.
- Pyruvate => Acetyl-CoA. 2 Reduced ferredoxin + Acetyl-CoA + CO2 + 2 H+ <=> 2 Oxidized ferredoxin + Pyruvate + CoA (R01196, EC 1.2.7.1). Catalysed by pyruvate-ferredoxin/flavodoxin oxidoreductase: porA_1 (ERS445057_01024), porA_2 (ERS445057_02027).
- Pyruvate => Acetyl-CoA. Pyruvate + CoA + Oxidized flavodoxin <=> Acetyl-CoA + CO2 + Reduced flavodoxin (R10866, EC 1.2.8.1). Catalysed by pyruvate-ferredoxin/flavodoxin oxidoreductase: porA_1, porA_2.
- 2-Oxobutanoate <=> (S)-2-Aminobutanoate. (S)-2-Aminobutanoate + 2-Oxoglutarate <=> 2-Oxobutanoate + L-Glutamate (R10991, EC 2.6.1.42). Catalysed by branched-chain amino acid aminotransferase: ilvE.
- Oxaloacetate <=> L-Aspartate. L-Aspartate + 2-Oxoglutarate <=> Oxaloacetate + L-Glutamate (R00355, EC 2.6.1.1). Catalysed by aspartate aminotransferase: ERS445057_01044.
- alpha-Isopropylmalate => (2R,3S)-3-Isopropylmalate. (2R,3S)-3-Isopropylmalate <=> alpha-Isopropylmalate (R10170, EC 4.2.1.33). Catalysed by 3-isopropylmalate/(R)-2-methylmalate dehydratase large subunit: leuC; 3-isopropylmalate/(R)-2-methylmalate dehydratase small subunit: leuD.
- (2R,3S)-3-Isopropylmalate => 4-Methyl-2-oxopentanoate. (2R,3S)-3-Isopropylmalate + NAD+ <=> 4-Methyl-2-oxopentanoate + CO2 + NADH + H+ (R10052, EC 1.1.1.85). Catalysed by 3-isopropylmalate dehydrogenase: leuB.
- 4-Methyl-2-oxopentanoate <=> L-Leucine. L-Leucine + 2-Oxoglutarate <=> 4-Methyl-2-oxopentanoate + L-Glutamate (R01090, EC 2.6.1.42). Catalysed by branched-chain amino acid aminotransferase: ilvE.
- 2-(2'-Methylthio)ethylmalic acid <=> 3-(2'-Methylthio)ethylmalic acid (R08620, EC 4.2.1.170). Catalysed by 3-isopropylmalate/(R)-2-methylmalate dehydratase large subunit: leuC.
- Links 2-Oxo-5-methylthiopentanoic acid and Homomethionine. 2-Oxo-5-methylthiopentanoic acid + L-Amino acid <=> Homomethionine + 2-Oxo acid (R08622, EC 2.6.1.-). Catalysed by branched-chain amino acid aminotransferase: ilvE.
- 2-(3'-Methylthio)propylmalic acid <=> 3-(3'-Methylthio)propylmalic acid (R08624, EC 4.2.1.170). Catalysed by 3-isopropylmalate/(R)-2-methylmalate dehydratase large subunit: leuC.
- Links 2-Oxo-6-methylthiohexanoic acid and Dihomomethionine. 2-Oxo-6-methylthiohexanoic acid + L-Amino acid <=> Dihomomethionine + 2-Oxo acid (R08626, EC 2.6.1.-). Catalysed by branched-chain amino acid aminotransferase: ilvE.
- 2-(4'-Methylthio)butylmalic acid <=> 3-(4'-Methylthio)butylmalic acid (R08628, EC 4.2.1.170). Catalysed by 3-isopropylmalate/(R)-2-methylmalate dehydratase large subunit: leuC.
- 2-(5'-Methylthio)pentylmalic acid <=> 3-(5'-Methylthio)pentylmalic acid (R08634, EC 4.2.1.170). Catalysed by 3-isopropylmalate/(R)-2-methylmalate dehydratase large subunit: leuC.
- 2-(6'-Methylthio)hexylmalic acid <=> 3-(6'-Methylthio)hexylmalic acid (R08641, EC 4.2.1.170). Catalysed by 3-isopropylmalate/(R)-2-methylmalate dehydratase large subunit: leuC.
- 2-(7'-Methylthio)heptylmalic acid <=> 3-(7'-Methylthio)heptylmalic acid (R08645, EC 4.2.1.170). Catalysed by 3-isopropylmalate/(R)-2-methylmalate dehydratase large subunit: leuC.

Name of this pathway: 2-Oxocarboxylic acid metabolism - Fusobacterium polymorphum
KEGG pathway fpol01210
Class: Pathway map

Modules complete in this genome
- Valine/isoleucine biosynthesis, pyruvate => valine / 2-oxobutanoate => isoleucine (M00019)
- Leucine biosynthesis, 2-oxoisovalerate => 2-oxoisocaproate (M00432)
- Pyruvate oxidation, pyruvate => acetyl-CoA (M00307)
